Phenylalanine metabolism in Serratia liquefaciens
Subsystem of Serratia_liquefaciens_S45_bc45__testmultiplegenomes_RAST_fbamodel_SEED_model (TheMEMOLab/SalmonMicrobialGenomeAtlas_SMGA), a genome-scale metabolic model of Serratia liquefaciens. It holds 13 reactions and 39 genes.
The model file names no subsystems; reactions are grouped by the subsystem or pathway that their identifiers have in BiGG, VMH, KEGG or MetaCyc, so a group may be only a fragment of its pathway.

reaction | equation | compartment | EC | gene rule | PMID
acetaldehyde:NAD+ oxidoreductase (CoA-acetylating) | NAD + CoA + Acetaldehyde <=> NADH + Acetyl-CoA + H+ | cytosol_0 | 1.2.1.10 | (Serratia_liquefaciens_S45_bc45__testmultiplegenomes.RAST.CDS.4312 or Serratia_liquefaciens_S45_bc45__testmultiplegenomes.RAST.CDS.3157 or Serratia_liquefaciens_S45_bc45__testmultiplegenomes.RAST.CDS.1322 or Serratia_liquefaciens_S45_bc45__testmultiplegenomes.RAST.CDS.2699 or Serratia_liquefaciens_S45_bc45__testmultiplegenomes.RAST.CDS.4668 or Serratia_liquefaciens_S45_bc45__testmultiplegenomes.RAST.CDS.2416) or Serratia_liquefaciens_S45_bc45__testmultiplegenomes.RAST.CDS.4312 | -
Succinyl-CoA:acetyl-CoA C-acyltransferase | Acetyl-CoA + 5 H+ + Succinyl-CoA => CoA + 3-Oxoadipyl-CoA | cytosol_0 | 2.3.1.-, 2.3.1.16, 2.3.1.174 | Serratia_liquefaciens_S45_bc45__testmultiplegenomes.RAST.CDS.5356 or Serratia_liquefaciens_S45_bc45__testmultiplegenomes.RAST.CDS.3929 | -
(S)-3-hydroxyacyl-CoA:NAD+ oxidoreductase | NAD + 4 H+ + (3S)-3-Hydroxyadipyl-CoA <=> NADH + 3-Oxoadipyl-CoA | cytosol_0 | 1.1.1.157, 1.1.1.35 | Serratia_liquefaciens_S45_bc45__testmultiplegenomes.RAST.CDS.5355 or Serratia_liquefaciens_S45_bc45__testmultiplegenomes.RAST.CDS.28 or Serratia_liquefaciens_S45_bc45__testmultiplegenomes.RAST.CDS.1647 or Serratia_liquefaciens_S45_bc45__testmultiplegenomes.RAST.CDS.3483 | -
3-oxo-5,6-dehydrosuberyl-CoA thiolase | CoA + (5Z)-7-carboxy-3-oxohept-5-enoyl-CoA <=> Acetyl-CoA + 5-Carboxy-2-pentenoyl-CoA | cytosol_0 | 2.3.1.16 | Serratia_liquefaciens_S45_bc45__testmultiplegenomes.RAST.CDS.3929 or Serratia_liquefaciens_S45_bc45__testmultiplegenomes.RAST.CDS.3932 | -
(3S)-3-hydroxyacyl-CoA hydro-lyase | H2O + 5-Carboxy-2-pentenoyl-CoA <=> H+ + (3S)-3-Hydroxyadipyl-CoA | cytosol_0 | 4.2.1.17 | Serratia_liquefaciens_S45_bc45__testmultiplegenomes.RAST.CDS.3933 | -
2-phenylacetamide amidohydrolase | H2O + H+ + 2-Phenylacetamide <=> NH3 + PACT | cytosol_0 | 3.5.1.4 | Serratia_liquefaciens_S45_bc45__testmultiplegenomes.RAST.CDS.5141 or Serratia_liquefaciens_S45_bc45__testmultiplegenomes.RAST.CDS.975 | -
Phenylacetate:CoA ligase | ATP + CoA + PACT => PPi + AMP + 2 H+ + Phenylacetyl-CoA | cytosol_0 | 6.2.1.30 | Serratia_liquefaciens_S45_bc45__testmultiplegenomes.RAST.CDS.3928 | -
phenylacetyl CoA oxygen oxidoreductase 1 2 epoxidizing | NADPH + O2 + H+ + Phenylacetyl-CoA => H2O + NADP + 2-(1,2-Epoxy-1,2-dihydrophenyl)acetyl-CoA | cytosol_0 | 1.14.13.149 | Serratia_liquefaciens_S45_bc45__testmultiplegenomes.RAST.CDS.3934 or Serratia_liquefaciens_S45_bc45__testmultiplegenomes.RAST.CDS.3939 or (Serratia_liquefaciens_S45_bc45__testmultiplegenomes.RAST.CDS.3937 or Serratia_liquefaciens_S45_bc45__testmultiplegenomes.RAST.CDS.3936) or Serratia_liquefaciens_S45_bc45__testmultiplegenomes.RAST.CDS.3938 or Serratia_liquefaciens_S45_bc45__testmultiplegenomes.RAST.CDS.3935 | -
Phenylacetaldehyde:NAD+ oxidoreductase | H2O + NAD + alpha-Tolualdehyde <=> NADH + H+ + PACT | cytosol_0 | 1.2.1.39, 1.2.1.5 | Serratia_liquefaciens_S45_bc45__testmultiplegenomes.RAST.CDS.930 | -
L phenylalanine carboxy lyase phenylethylamine forming | L-Phenylalanine + H+ => CO2 + Phenethylamine | cytosol_0 | 4.1.1.28, 4.1.1.53 | Serratia_liquefaciens_S45_bc45__testmultiplegenomes.RAST.CDS.3963 | -
4 hydroxy 2 oxopentanoate pyruvate lyase acetaldehyde forming | Pyruvate + Acetaldehyde <=> 4-Hydroxy-2-oxovalerate | cytosol_0 | 4.1.3.39 | Serratia_liquefaciens_S45_bc45__testmultiplegenomes.RAST.CDS.682 or Serratia_liquefaciens_S45_bc45__testmultiplegenomes.RAST.CDS.3992 | -
2-oxopent-4-enoate hydratase | H2O + Oxopent-4-enoate => 4-Hydroxy-2-oxovalerate | cytosol_0 | 4.2.1.80 | Serratia_liquefaciens_S45_bc45__testmultiplegenomes.RAST.CDS.680 | -
L-Phenylalanine:2-oxoglutarate aminotransferase | 2-Oxoglutarate + L-Phenylalanine <=> L-Glutamate + Phenylpyruvate | cytosol_0 | 2.6.1.1, 2.6.1.5, 2.6.1.57 | Serratia_liquefaciens_S45_bc45__testmultiplegenomes.RAST.CDS.2412 or (Serratia_liquefaciens_S45_bc45__testmultiplegenomes.RAST.CDS.3920 or Serratia_liquefaciens_S45_bc45__testmultiplegenomes.RAST.CDS.3919) or Serratia_liquefaciens_S45_bc45__testmultiplegenomes.RAST.CDS.164 or (Serratia_liquefaciens_S45_bc45__testmultiplegenomes.RAST.CDS.5085 or Serratia_liquefaciens_S45_bc45__testmultiplegenomes.RAST.CDS.3925 or Serratia_liquefaciens_S45_bc45__testmultiplegenomes.RAST.CDS.3504 or Serratia_liquefaciens_S45_bc45__testmultiplegenomes.RAST.CDS.453 or Serratia_liquefaciens_S45_bc45__testmultiplegenomes.RAST.CDS.3098 or Serratia_liquefaciens_S45_bc45__testmultiplegenomes.RAST.CDS.5496 or Serratia_liquefaciens_S45_bc45__testmultiplegenomes.RAST.CDS.3512) | -

Genes: Serratia_liquefaciens_S45_bc45__testmultiplegenomes.RAST.CDS.4312, Serratia_liquefaciens_S45_bc45__testmultiplegenomes.RAST.CDS.3157, Serratia_liquefaciens_S45_bc45__testmultiplegenomes.RAST.CDS.1322, Serratia_liquefaciens_S45_bc45__testmultiplegenomes.RAST.CDS.2699, Serratia_liquefaciens_S45_bc45__testmultiplegenomes.RAST.CDS.4668, Serratia_liquefaciens_S45_bc45__testmultiplegenomes.RAST.CDS.2416, Serratia_liquefaciens_S45_bc45__testmultiplegenomes.RAST.CDS.5141, Serratia_liquefaciens_S45_bc45__testmultiplegenomes.RAST.CDS.975, Serratia_liquefaciens_S45_bc45__testmultiplegenomes.RAST.CDS.3928, Serratia_liquefaciens_S45_bc45__testmultiplegenomes.RAST.CDS.3963, Serratia_liquefaciens_S45_bc45__testmultiplegenomes.RAST.CDS.5355, Serratia_liquefaciens_S45_bc45__testmultiplegenomes.RAST.CDS.28, Serratia_liquefaciens_S45_bc45__testmultiplegenomes.RAST.CDS.1647, Serratia_liquefaciens_S45_bc45__testmultiplegenomes.RAST.CDS.3483, Serratia_liquefaciens_S45_bc45__testmultiplegenomes.RAST.CDS.682, Serratia_liquefaciens_S45_bc45__testmultiplegenomes.RAST.CDS.3992, Serratia_liquefaciens_S45_bc45__testmultiplegenomes.RAST.CDS.930, Serratia_liquefaciens_S45_bc45__testmultiplegenomes.RAST.CDS.680, Serratia_liquefaciens_S45_bc45__testmultiplegenomes.RAST.CDS.5356, Serratia_liquefaciens_S45_bc45__testmultiplegenomes.RAST.CDS.3929, Serratia_liquefaciens_S45_bc45__testmultiplegenomes.RAST.CDS.3933, Serratia_liquefaciens_S45_bc45__testmultiplegenomes.RAST.CDS.2412, Serratia_liquefaciens_S45_bc45__testmultiplegenomes.RAST.CDS.3920, Serratia_liquefaciens_S45_bc45__testmultiplegenomes.RAST.CDS.3919, Serratia_liquefaciens_S45_bc45__testmultiplegenomes.RAST.CDS.164, Serratia_liquefaciens_S45_bc45__testmultiplegenomes.RAST.CDS.5085, Serratia_liquefaciens_S45_bc45__testmultiplegenomes.RAST.CDS.3925, Serratia_liquefaciens_S45_bc45__testmultiplegenomes.RAST.CDS.3504, Serratia_liquefaciens_S45_bc45__testmultiplegenomes.RAST.CDS.453, Serratia_liquefaciens_S45_bc45__testmultiplegenomes.RAST.CDS.3098, Serratia_liquefaciens_S45_bc45__testmultiplegenomes.RAST.CDS.5496, Serratia_liquefaciens_S45_bc45__testmultiplegenomes.RAST.CDS.3512, Serratia_liquefaciens_S45_bc45__testmultiplegenomes.RAST.CDS.3932, Serratia_liquefaciens_S45_bc45__testmultiplegenomes.RAST.CDS.3934, Serratia_liquefaciens_S45_bc45__testmultiplegenomes.RAST.CDS.3939, Serratia_liquefaciens_S45_bc45__testmultiplegenomes.RAST.CDS.3937, Serratia_liquefaciens_S45_bc45__testmultiplegenomes.RAST.CDS.3936, Serratia_liquefaciens_S45_bc45__testmultiplegenomes.RAST.CDS.3938, Serratia_liquefaciens_S45_bc45__testmultiplegenomes.RAST.CDS.3935